One subsystem of Path2Models BMID000000141772, a genome-scale metabolic model of Escherichia coli O45:K1 (strain S88 / ExPEC): 46 reactions and 109 genes.
The model assigns no subsystems; reactions are grouped by the KEGG pathway of their KEGG reaction, so a group may be only a fragment of its pathway. Arrows are two-way because the pipeline did not curate directions.

reaction | equation | compartment | EC | gene rule | PMID
D-fructose-1,6-bisphosphate D-glyceraldehyde-3-phosphate-lyase (glycerone-phosphate-forming) | D-fructofuranose 1,6-bisphosphate(4-) <-> D-glyceraldehyde 3-phosphate + glycerone phosphate | intracellular | 4.1.2.13 | ECS88_2239 or ECS88_3201 or ECS88_4074 or ECS88_4075 or MetaCyc_GJWP_1824_MONOMER or MetaCyc_GJWP_2385_MONOMER or MetaCyc_GJWP_2993_MONOMER or MetaCyc_GJWP_3876_MONOMER or MetaCyc_GJWP_2235_MONOMER or MetaCyc_GJWP_3190_MONOMER | -
D-glyceraldehyde-3-phosphate:NAD+ oxidoreductase (phosphorylating) | H(+) + NADH(2-) + 3-phosphonato-D-glyceroyl phosphate(4-) <-> D-glyceraldehyde 3-phosphate + NAD(+) + phosphate | intracellular | 1.2.1.12, 1.2.1.13, 1.2.1.59 | ECS88_1512 or ECS88_1832 or MetaCyc_GJWP_1515_MONOMER or MetaCyc_GJWP_1830_MONOMER | -
D-glyceraldehyde-3-phosphate aldose-ketose-isomerase | glycerone phosphate <-> D-glyceraldehyde 3-phosphate | intracellular | 5.3.1.1 | ECS88_4369 or MetaCyc_GJWP_4347_MONOMER | -
D-glyceraldehyde-3-phosphate:NADP+ oxidoreductase (phosphorylating) | H(+) + 3-phosphonato-D-glyceroyl phosphate(4-) + NADPH <-> NADP(+) + D-glyceraldehyde 3-phosphate + phosphate | intracellular | 1.2.1.13, 1.2.1.59 | ECS88_1512 or ECS88_1832 | -
Ethanol:NADP+ oxidoreductase | H(+) + NADPH + acetaldehyde <-> ethanol + NADP(+) | intracellular | 1.1.1.1, 1.1.1.184, 1.1.1.191, 1.1.1.2, 1.1.1.21, 1.1.1.215, 1.1.1.263, 1.1.1.265, 1.1.1.283, 1.1.1.71, 1.1.1.72, 1.1.1.79, 1.1.1.91 | ECS88_0356 or ECS88_1308 or ECS88_1572 or ECS88_2632 or ECS88_4006 | -
ethanol:NAD+ oxidoreductase | H(+) + NADH(2-) + acetaldehyde <-> ethanol + NAD(+) | intracellular | 1.1.1.1, 1.1.1.6, 1.1.1.71, 1.1.1.78 | ECS88_0356 or ECS88_1308 or ECS88_1572 or ECS88_4006 or ECS88_2632 or MetaCyc_GJWP_351_MONOMER or MetaCyc_GJWP_710_MONOMER or MetaCyc_GJWP_1574_MONOMER or MetaCyc_GJWP_3992_MONOMER or MetaCyc_GJWP_4648_MONOMER | -
ethanol:cytochrome c oxidoreductase | 2 H(+) + 2 ferrocytochrome c + acetaldehyde <-> 2 ferricytochrome c + ethanol | intracellular | 1.1.2.8 | ECS88_0356 or ECS88_1308 or ECS88_1572 or ECS88_2632 or ECS88_4006 | -
ethanol:cytochrome c oxidoreductase | 2 H(+) + 2 a reduced cytochrome cL + acetaldehyde <-> ethanol + 2 Cytochrome cL | intracellular | 1.1.2.7 | ECS88_0356 or ECS88_1308 or ECS88_1572 or ECS88_2632 or ECS88_4006 | -
(S)-Lactate:NAD+ oxidoreductase | H(+) + NADH(2-) + pyruvate <-> (S)-lactate + NAD(+) | intracellular | 1.1.1.27 | ECS88_4540 or ECS88_4022 or MetaCyc_GJWP_3602_MONOMER | -
enzyme N6-(dihydrolipoyl)lysine:NAD+ oxidoreductase | H(+) + NADH(2-) + Enzyme N6-(lipoyl)lysine <-> dihydrolipoylprotein + NAD(+) | intracellular | 1.8.1.4 | ECS88_0125 or ECS88_4536 or ECS88_0751 or ECS88_0752 or ECS88_4534 or ECS88_4535 or ECS88_0123 or ECS88_0124 | -
acetyl-CoA:enzyme N6-(dihydrolipoyl)lysine S-acetyltransferase | dihydrolipoylprotein + acetyl-CoA(4-) <-> CoA + [Dihydrolipoyllysine-residue acetyltransferase] S-acetyldihydrolipoyllysine | intracellular | 2.3.1.12 | ECS88_0124 or ECS88_0123 or ECS88_0125 or ECS88_4536 | -
R03270 | H(+) + [Dihydrolipoyllysine-residue acetyltransferase] S-acetyldihydrolipoyllysine + Thiamine diphosphate <-> 2-Hydroxyethyl-ThPP + Enzyme N6-(lipoyl)lysine | intracellular | 1.2.4.1 | ECS88_0123 or ECS88_0124 or ECS88_0125 or ECS88_4536 | -
pyruvate:thiamin diphosphate acetaldehydetransferase (decarboxylating) | H(+) + H(+) + pyruvate + Thiamine diphosphate <-> CO(2) + 2-Hydroxyethyl-ThPP | intracellular | 1.2.4.1, 2.2.1.6, 4.1.1.1 | ECS88_0123 or ECS88_0081 or ECS88_0082 or ECS88_4095 or ECS88_4096 or ECS88_4191 or ECS88_4192 or ECS88_0124 or ECS88_0125 or ECS88_4536 or MetaCyc_GJWP_895_MONOMER or MetaCyc_GJWP_126_MONOMER | -
ATP:oxaloacetate carboxy-lyase (transphosphorylating;phosphoenolpyruvate-forming) | CO(2) + ADP + phosphoenolpyruvate <-> ATP + oxaloacetate | intracellular | 4.1.1.49 | ECS88_3790 or ECS88_4411 or MetaCyc_GJWP_3776_MONOMER | -
GTP:oxaloacetate carboxy-lyase (adding GTP;phosphoenolpyruvate-forming) | H(+) + oxaloacetate + GTP <-> CO(2) + GDP(2-) + phosphoenolpyruvate | intracellular | 4.1.1.32 | ECS88_3790 or ECS88_4411 | -
pyruvate:ferredoxin 2-oxidoreductase (CoA-acetylating) | H(+) + CO(2) + reduced ferredoxin + acetyl-CoA(4-) <-> CoA + oxidized ferredoxin + pyruvate | intracellular | 1.2.7.-, 1.2.7.1 | ECS88_0123 or ECS88_0124 or ECS88_0125 or ECS88_0840 or ECS88_0931 or ECS88_3507 or ECS88_4406 or ECS88_4536 or ECS88_4672 or ECS88_1493 or MetaCyc_GJWP_1497_MONOMER | -
ATP:pyruvate 2-O-phosphotransferase | pyruvate + ATP <-> H(+) + ADP + phosphoenolpyruvate | intracellular | 2.7.1.40 | ECS88_1726 or ECS88_1911 or ECS88_2694 or ECS88_1753 or MetaCyc_GJWP_1723_MONOMER or MetaCyc_GJWP_1909_MONOMER | -
2-phospho-D-glycerate hydro-lyase (phosphoenolpyruvate-forming) | H2O + phosphoenolpyruvate <-> 2-phospho-D-glycerate | intracellular | 4.2.1.11 | ECS88_3047 or MetaCyc_GJWP_5062_MONOMER or MetaCyc_GJWP_3031_MONOMER | -
2-Phospho-D-glycerate 2,3-phosphomutase | 3-phospho-D-glycerate <-> 2-phospho-D-glycerate | intracellular | 5.4.2.1, 5.4.2.4 | ECS88_0771 or ECS88_4029 or ECS88_5078 or MetaCyc_GJWP_5039_MONOMER or MetaCyc_GJWP_776_MONOMER or MetaCyc_GJWP_4015_MONOMER | -
ITP:oxaloacetate carboxy-lyase (adding ITP; phosphoenolpyruvate-forming) | H(+) + CO(2) + phosphoenolpyruvate + IDP <-> ITP(3-) + oxaloacetate | intracellular | 4.1.1.32, 4.1.1.49 | ECS88_3790 or ECS88_4411 | -
Acetaldehyde:NAD+ oxidoreductase | H2O + acetaldehyde + NAD(+) <-> 2 H(+) + NADH(2-) + acetate | intracellular | 1.17.1.4, 1.2.1.18, 1.2.1.19, 1.2.1.21, 1.2.1.22, 1.2.1.24, 1.2.1.28, 1.2.1.3, 1.2.1.31, 1.2.1.32, 1.2.1.36, 1.2.1.39, 1.2.1.41, 1.2.1.46, 1.2.1.47, 1.2.1.48, 1.2.1.5, 1.2.1.69, 1.2.1.8, 1.5.1.12 | MetaCyc_GJWP_3990_MONOMER | -
Acetate:CoA ligase (AMP-forming) | diphosphate(3-) + AMP + acetyl-CoA(4-) <-> CoA + acetate + ATP | intracellular | 6.2.1.1 | ECS88_4562 or MetaCyc_GJWP_4534_MONOMER | -
Acetate:CoA ligase (ADP-forming) | CoA + acetate + ATP <-> acetyl-CoA(4-) + ADP + phosphate | intracellular | 6.2.1.13 | ECS88_4562 or MetaCyc_GJWP_2751_MONOMER | -
ATP:D-fructose-6-phosphate 1-phosphotransferase | H(+) + D-fructofuranose 1,6-bisphosphate(4-) + ADP <-> ATP + beta-D-fructofuranose 6-phosphate(2-) | intracellular | 2.7.1.11 | ECS88_1775 or ECS88_4366 or ECS88_4375 or ECS88_4822 or MetaCyc_GJWP_1775_MONOMER or MetaCyc_GJWP_4344_MONOMER | -
D-Fructose-1,6-bisphosphate 1-phosphohydrolase | H2O + D-fructofuranose 1,6-bisphosphate(4-) <-> beta-D-fructofuranose 6-phosphate(2-) + phosphate | intracellular | 3.1.3.11 | ECS88_4375 or ECS88_4822 or ECS88_1775 or ECS88_4366 or MetaCyc_GJWP_4353_MONOMER or MetaCyc_GJWP_4786_MONOMER | -
alpha-D-Glucose 6-phosphate ketol-isomerase | beta-D-fructofuranose 6-phosphate(2-) <-> alpha-D-glucose 6-phosphate(2-) | intracellular | 5.3.1.9 | ECS88_4498 or MetaCyc_GJWP_4472_MONOMER | -
Protein-N(pai)-phosphohistidine:sugar N(pai)-phosphotransferase | 2 H(+) + alpha-D-glucose 6-phosphate(2-) + Protein histidine <-> D-glucopyranose + Protein N(pi)-phospho-L-histidine | intracellular | 2.7.1.69 | ECS88_1115 or ECS88_1668 or ECS88_2607 or ECS88_3110 | -
Protein-N(pai)-phosphohistidine:sugar N(pai)-phosphotransferase | 2 H(+) + arbutin 6-phosphate + Protein histidine <-> hydroquinone O-beta-D-glucopyranoside + Protein N(pi)-phospho-L-histidine | intracellular | 2.7.1.69 | ECS88_2607 or ECS88_2978 | -
Protein-N(pai)-phosphohistidine:sugar N(pai)-phosphotransferase | 2 H(+) + salicin-6-phosphate + Protein histidine <-> salicin + Protein N(pi)-phospho-L-histidine | intracellular | 2.7.1.69 | ECS88_2607 or ECS88_2978 | -
alpha-D-Glucose 1-phosphate 1,6-phosphomutase | alpha-D-glucose 6-phosphate(2-) <-> alpha-D-glucose 1-phosphate(2-) | intracellular | 5.4.2.10, 5.4.2.2, 5.4.2.5, 5.4.2.6, 5.4.2.8 | ECS88_0725 or MetaCyc_GJWP_723_MONOMER | -
alpha-D-glucose-1-phosphate phosphohydrolase | H2O + alpha-D-glucose 1-phosphate(2-) <-> phosphate + alpha-D-glucose | intracellular | 3.1.3.10 | ECS88_1016 | -
D-glucose 1-epimerase | beta-D-glucose <-> alpha-D-glucose | intracellular | 5.1.3.3 | ECS88_0772 or MetaCyc_GJWP_777_MONOMER | -
ATP:alpha-D-glucose 6-phosphotransferase | H(+) + alpha-D-glucose 6-phosphate(2-) + ADP <-> ATP + alpha-D-glucose | intracellular | 2.7.1.1, 2.7.1.2 | ECS88_2583 | -
alpha-D-Glucose 6-phosphate phosphohydrolase | H2O + alpha-D-glucose 6-phosphate(2-) <-> phosphate + alpha-D-glucose | intracellular | 3.1.3.9 | ECS88_2583 | -
Polyphosphate:D-glucose 6-phosphotransferase | an oligophosphate + alpha-D-glucose <-> an oligophosphate + alpha-D-glucose 6-phosphate(2-) | intracellular | 2.7.1.63 | ECS88_2583 | -
Polyphosphate:D-glucose 6-phosphotransferase | beta-D-glucose + an oligophosphate <-> an oligophosphate + beta-D-glucose 6-phosphate(2-) | intracellular | 2.7.1.63 | ECS88_2583 | -
D-glucose-6-phosphate aldose-ketose-isomerase | beta-D-fructofuranose 6-phosphate(2-) <-> beta-D-glucose 6-phosphate(2-) | intracellular | 5.3.1.9 | ECS88_4498 or MetaCyc_GJWP_4472_MONOMER | -
ATP:beta-D-glucose 6-phosphotransferase | H(+) + beta-D-glucose 6-phosphate(2-) + ADP <-> beta-D-glucose + ATP | intracellular | 2.7.1.1, 2.7.1.2 | ECS88_2583 or MetaCyc_GJWP_2573_MONOMER | -
ADP:D-glucose 6-phosphotransferase | H(+) + AMP + beta-D-glucose 6-phosphate(2-) <-> beta-D-glucose + ADP | intracellular | 2.7.1.147 | ECS88_2583 | -
alpha-D-Glucose 6-phosphate ketol-isomerase | alpha-D-glucose 6-phosphate(2-) <-> beta-D-glucose 6-phosphate(2-) | intracellular | 5.1.3.15, 5.3.1.9 | ECS88_4498 or ECS88_1833 | -
Arbutin 6-phosphate glucohydrolase | H2O + arbutin 6-phosphate <-> hydroquinone + beta-D-glucose 6-phosphate(2-) | intracellular | 3.2.1.86 | ECS88_1609 or ECS88_1786 or ECS88_2979 or ECS88_3181 or ECS88_4143 or MetaCyc_GJWP_1610_MONOMER or MetaCyc_GJWP_1785_MONOMER or MetaCyc_GJWP_2968_MONOMER or MetaCyc_GJWP_3168_MONOMER or MetaCyc_GJWP_4129_MONOMER | -
Salicin 6-phosphate glucohydrolase | H2O + salicin-6-phosphate <-> salicyl alcohol + beta-D-glucose 6-phosphate(2-) | intracellular | 3.2.1.86 | ECS88_1609 or ECS88_1786 or ECS88_2979 or ECS88_3181 or ECS88_4143 or MetaCyc_GJWP_1610_MONOMER or MetaCyc_GJWP_1785_MONOMER or MetaCyc_GJWP_2968_MONOMER or MetaCyc_GJWP_3168_MONOMER or MetaCyc_GJWP_4129_MONOMER | -
ADP:D-glucose 6-phosphotransferase | H(+) + AMP + alpha-D-glucose 6-phosphate(2-) <-> ADP + alpha-D-glucose | intracellular | 2.7.1.147 | ECS88_2583 | -
D-Glucose-1-phosphate:D-glucose-1-phosphate 6-phosphotransferase | alpha-D-glucose 1,6-bisphosphate(4-) + alpha-D-glucose <-> 2 alpha-D-glucose 1-phosphate(2-) | intracellular | 2.7.1.41 | ECS88_1016 | -
ADP:D-fructose-6-phosphate 1-phosphotransferase | H(+) + AMP + D-fructofuranose 1,6-bisphosphate(4-) <-> ADP + beta-D-fructofuranose 6-phosphate(2-) | intracellular | 2.7.1.146 | ECS88_1775 or ECS88_4366 or ECS88_4375 or ECS88_4822 | -
ATP:3-phospho-D-glycerate 1-phosphotransferase | 3-phosphonato-D-glyceroyl phosphate(4-) + ADP <-> 3-phospho-D-glycerate + ATP | intracellular | 2.7.2.3 | ECS88_3202 or MetaCyc_GJWP_3191_MONOMER | -

Genes: ECS88_2239, ECS88_3201, ECS88_4074, ECS88_4075, MetaCyc_GJWP_1824_MONOMER, MetaCyc_GJWP_2385_MONOMER, MetaCyc_GJWP_2993_MONOMER, MetaCyc_GJWP_3876_MONOMER, MetaCyc_GJWP_2235_MONOMER, MetaCyc_GJWP_3190_MONOMER, ECS88_0356, ECS88_1308, ECS88_1572, ECS88_4006, ECS88_2632, MetaCyc_GJWP_351_MONOMER, MetaCyc_GJWP_710_MONOMER, MetaCyc_GJWP_1574_MONOMER, MetaCyc_GJWP_3992_MONOMER, MetaCyc_GJWP_4648_MONOMER, ECS88_0123, ECS88_0081, ECS88_0082, ECS88_4095, ECS88_4096, ECS88_4191, ECS88_4192, ECS88_0124, ECS88_0125, ECS88_4536, MetaCyc_GJWP_895_MONOMER, MetaCyc_GJWP_126_MONOMER, ECS88_4540, ECS88_4022, MetaCyc_GJWP_3602_MONOMER, ECS88_1726, ECS88_1911, ECS88_2694, ECS88_1753, MetaCyc_GJWP_1723_MONOMER, MetaCyc_GJWP_1909_MONOMER, ECS88_3047, MetaCyc_GJWP_5062_MONOMER, MetaCyc_GJWP_3031_MONOMER, ECS88_0771, ECS88_4029, ECS88_5078, MetaCyc_GJWP_5039_MONOMER, MetaCyc_GJWP_776_MONOMER, MetaCyc_GJWP_4015_MONOMER, ECS88_1512, ECS88_1832, MetaCyc_GJWP_1515_MONOMER, MetaCyc_GJWP_1830_MONOMER, ECS88_4369, MetaCyc_GJWP_4347_MONOMER, ECS88_1775, ECS88_4366, ECS88_4375, ECS88_4822, MetaCyc_GJWP_1775_MONOMER, MetaCyc_GJWP_4344_MONOMER, MetaCyc_GJWP_4353_MONOMER, MetaCyc_GJWP_4786_MONOMER, ECS88_1115, ECS88_1668, ECS88_2607, ECS88_3110, ECS88_4498, MetaCyc_GJWP_4472_MONOMER, ECS88_0725, MetaCyc_GJWP_723_MONOMER, ECS88_2583, MetaCyc_GJWP_2573_MONOMER, ECS88_1833, ECS88_0772, MetaCyc_GJWP_777_MONOMER, ECS88_1016, ECS88_0751, ECS88_0752, ECS88_4534, ECS88_4535, ECS88_3202, MetaCyc_GJWP_3191_MONOMER, ECS88_2978, ECS88_1609, ECS88_1786, ECS88_2979, ECS88_3181, ECS88_4143, MetaCyc_GJWP_1610_MONOMER, MetaCyc_GJWP_1785_MONOMER, MetaCyc_GJWP_2968_MONOMER, MetaCyc_GJWP_3168_MONOMER, MetaCyc_GJWP_4129_MONOMER, ECS88_3790, ECS88_4411, MetaCyc_GJWP_3776_MONOMER, ECS88_4562, MetaCyc_GJWP_4534_MONOMER, ECS88_0840, ECS88_0931, ECS88_3507, ECS88_4406, ECS88_4672, ECS88_1493, MetaCyc_GJWP_1497_MONOMER, MetaCyc_GJWP_2751_MONOMER, MetaCyc_GJWP_3990_MONOMER

Subsystem: Glycolysis / Gluconeogenesis